glucosinolate biosynthesis from pentahomomethionine in Lachnobacterium bovis C6A12
Subsystem of Lachnobacterium_bovis_C6A12_[LacbovC6A12_FD]-draft (thh32/MiMiC2), a genome-scale metabolic model of Lachnobacterium bovis C6A12. It holds 7 reactions and 3 genes.

1. L-Cysteine hydrogen-sulfide-lyase (deaminating; pyruvate-forming) (rxn00566_c0), EC 4.4.1.1, 4.2.1.15
   H2O + L-Cysteine => H+ + Pyruvate + NH3 + H2S  (cytosol)
   Genes: scaffold00004_4222_5481 or scaffold00005_140990_142069 or scaffold00005_142171_143316

2. L-Cystine L-Cysteine-lyase (deaminating) (rxn01735_c0), EC 4.4.1.1, 4.2.1.15
   H2O + L-Cystine <=> Pyruvate + NH3 + Thiocysteine  (cytosol)
   Genes: scaffold00004_4222_5481 or scaffold00005_140990_142069 or scaffold00005_142171_143316

3. Cystathionine L-homocysteine-lyase (deaminating) (rxn00950_c0), EC 4.4.1.13, 4.4.1.6, 4.4.1.8
   H2O + Cystathionine => Pyruvate + NH3 + Homocysteine  (cytosol)
   Genes: scaffold00005_142171_143316

4. Selenocystathionine L-homocysteine-lyase (deaminating) (rxn03379_c0), EC 4.4.1.13, 4.4.1.6, 4.4.1.8
   H2O + Selenocystathionine => Pyruvate + NH3 + Selenohomocysteine  (cytosol)
   Genes: scaffold00005_142171_143316

5. S-Alkyl-L-cysteine alkylthiol-lyase (deaminating) (rxn06282_c0), EC 4.4.1.13, 4.4.1.6, 4.4.1.8
   H2O + H+ + S-Alkyl-L-cysteine => Pyruvate + NH3 + Alkyl thiol  (cytosol)
   Genes: scaffold00005_142171_143316

6. RS-CH2-CH(NH3+)COO- thiol-lyase (deaminating) (rxn06404_c0), EC 4.4.1.13, 4.4.1.6, 4.4.1.8
   H2O + H+ + S-Aryl-L-cysteine => Pyruvate + NH3 + RSH  (cytosol)
   Genes: scaffold00005_142171_143316

7. L-cystathionine L-homocysteine-lyase (deaminating; pyruvate-forming) (rxn15166_c0), EC 4.4.1.13, 4.4.1.6, 4.4.1.8
   H2O + (2R)-2-azaniumyl-4-{[(2R)-2-azaniumyl-2-carboxylatoethyl]sulfanyl}butanoate => Pyruvate + NH3 + Homocysteine  (cytosol)
   Genes: scaffold00005_142171_143316